One subsystem of No description (dengxiao01/model_contorl), a genome-scale metabolic model of Clostridioides difficile 630: 3 reactions and 2 genes.
The model file names no subsystems; reactions are grouped by the subsystem or pathway that their identifiers have in BiGG, VMH, KEGG or MetaCyc, so a group may be only a fragment of its pathway.

1. mnxr115917, EC 3.5.99.6
   alpha-D-glucosamine 6-phosphate + H2O ⇌ beta-D-fructose 6-phosphate + NH4(+)  (generic compartment 1)
   Genes: nagB;CD630_10110

2. mnxr146101, EC 5.4.2.7
   2-deoxy-alpha-D-ribose 1-phosphate ⇌ 2-deoxy-D-ribose 5-phosphate  (generic compartment 1)
   Genes: deoB;CD630_12230

3. mnxr189820, EC 5.4.2.2, 5.4.2.7
   alpha-D-ribose 1-phosphate + 2 H(+) ⇌ alpha-D-ribose 5-phosphate  (generic compartment 1)
   Genes: deoB;CD630_12230

Subsystem: Alternate Carbon Metabolism